Cardiolipin Biosynthesis CL(8:0/a-21:0/i-22:0/23:0) (PW375192)

Organism: Homo sapiens
Category: Metabolic

Reactions among these elements
1. Dihydroxyacetone phosphate + NADH => Glycerol 3-phosphate + NAD; catalysed by Glycerol-3-phosphate dehydrogenase [NAD(+)], cytoplasmic (GPD1)
2. Octanoyl-CoA + Glycerol 3-phosphate => Coenzyme A + LysoPA(8:0/0:0); catalysed by Glycerol-3-phosphate acyltransferase (GPAM)
3. LysoPA(8:0/0:0) + Anteisoheneicosanoyl-CoA => Coenzyme A + PA(8:0/a-21:0); catalysed by 1-Acyl-sn-glycerol-3-phosphate acyltransferase epsilon

Proteins
Glycerol-3-phosphate dehydrogenase [NAD(+)], cytoplasmic (GPD1, P21695); 1-Acyl-sn-glycerol-3-phosphate acyltransferase epsilon (AGPAT5, Q9NUQ2); Phosphatidate cytidylyltransferase 2 (CDS2, O95674); CDP-diacylglycerol--glycerol-3-phosphate 3-phosphatidyltransferase, mitochondrial (PGS1, Q32NB8); Phosphatidylglycerophosphatase and protein-tyrosine phosphatase 1 (PTPMT1, Q8WUK0); Cardiolipin synthase (CRLS1, Q9UJA2); Glycerol-3-phosphate acyltransferase

Genes in the diagram
GPAM

Metabolites
Anteisoheneicosanoyl-CoA; Coenzyme A; Cytidine monophosphate; Cytidine triphosphate; Dihydroxyacetone phosphate; Glycerol 3-phosphate; Hydrogen Ion; LysoPA(8:0/0:0); NAD; NADH; Octanoyl-CoA; PA(8:0/a-21:0); PG(16:0/16:0); Phosphate; Pyrophosphate; Water

Summary
Cardiolipin (CL) is an important component of the inner mitochondrial membrane where it constitutes about 20% of the total lipid composition. It is essential for the optimal function of numerous enzymes that are involved in mitochondrial energy metabolism (Wikipedia). Cardiolipin biosynthesis occurs mainly in the mitochondria, but there also exists an alternative synthesis route for CDP-diacylglycerol that takes place in the endoplasmic reticulum. This second route may supplement this pathway. All membrane-localized enzymes are coloured dark green in the image. First, dihydroxyacetone phosphate (or glycerone phosphate) from glycolysis is used by the cytosolic enzyme glycerol-3-phosphate dehydrogenase [NAD(+)] to synthesize sn-glycerol 3-phosphate. Second, the mitochondrial outer membrane enzyme glycerol-3-phosphate acyltransferase esterifies an acyl-group to the sn-1 position of sn-glycerol 3-phosphate to form 1-acyl-sn-glycerol 3-phosphate (lysophosphatidic acid or LPA). Third, the enzyme 1-acyl-sn-glycerol-3-phosphate acyltransferase converts LPA into phosphatidic acid (PA or 1,2-diacyl-sn-glycerol 3-phosphate) by esterifying an acyl-group to the sn-2 position of the glycerol backbone. PA is then transferred to the inner mitochondrial membrane to continue cardiolipin synthesis. Fourth, magnesium-dependent phosphatidate cytidylyltransferase catalyzes the conversion of PA into CDP-diacylglycerol. Fifth, CDP-diacylglycerol--glycerol-3-phosphate 3-phosphatidyltransferase synthesizes phosphatidylglycerophosphate (PGP). Sixth, phosphatidylglycerophosphatase and protein-tyrosine phosphatase dephosphorylates PGP to form phosphatidylglycerol (PG). Last, cardiolipin synthase catalyzes the synthesis of cardiolipin by transferring a phosphatidyl group from a second CDP-diacylglycerol to PG. It requires a divalent metal cation cofactor.

References
PMID 16678169, PMID 21173190, PMID 22409430, PMID 16460752